One subsystem of Bifidobacterium_animalis_subsp__lactis_DSM_10140_SEED_model (Waschina/gapseqEval), a genome-scale metabolic model of Bifidobacterium animalis: 5 reactions and 2 genes.
The model file names no subsystems; reactions are grouped by the subsystem or pathway that their identifiers have in BiGG, VMH, KEGG or MetaCyc, so a group may be only a fragment of its pathway.

- CO2 + 5-Hydroxykynurenamine <-> H+ + 5-Hydroxykynurenine in the cytosol_0. 5-Hydroxykynurenamine decarboxy-lyase (EC 4.1.1.28), encoded by fig|555970.3.peg.66.
- L-Tryptophan + H+ -> CO2 + Tryptamine in the cytosol_0. L-Tryptophan decarboxy-lyase (EC 4.1.1.105, 4.1.1.28), encoded by fig|555970.3.peg.66.
- H2O + NADP + 5-(2'-Formylethyl)-4,6-dihydroxypicolinate <-> NADPH + 2 H+ + 5-(2'-Carboxyethyl)-4,6-dihydroxypicolinate in the cytosol_0. rxn03366 (EC 1.2.1.-), encoded by fig|555970.3.peg.217.
- H2O + NAD + 5-(2'-Formylethyl)-4,6-dihydroxypicolinate <-> NADH + 2 H+ + 5-(2'-Carboxyethyl)-4,6-dihydroxypicolinate in the cytosol_0. rxn03365 (EC 1.2.1.-), encoded by fig|555970.3.peg.217.
- H+ + 5-Hydroxy-L-tryptophan <-> CO2 + Serotonin in the cytosol_0. 5-Hydroxy-L-tryptophan decarboxy-lyase (EC 4.1.1.28), encoded by fig|555970.3.peg.66.

Subsystem: Tryptophan metabolism